Lysine biosynthesis in Bacteroides sp. CAG:875 & sp. 2789STDY5834845 (metagenomic species pangenome msp_0101)
Subsystem of Gut microbiome atlas model msp_0101, a genome-scale metabolic model of Bacteroides sp. CAG:875 & sp. 2789STDY5834845 (metagenomic species pangenome msp_0101). It holds 14 reactions.
The model file names no subsystems; reactions are grouped by the subsystem or pathway that their identifiers have in BiGG, VMH, KEGG or MetaCyc, so a group may be only a fragment of its pathway.

1. N6-Acetyl-LL-2,6-diaminoheptanedioate amidohydrolase (rxn01972), EC 3.5.1.47
   H2O + N-acetyl-LL-2,6-diaminopimelate => Acetate + LL-2,6-Diaminopimelate  (cytosol)

2. N-Succinyl-LL-2,6-diaminoheptanedioate amidohydrolase (rxn01973), EC 3.5.1.18
   H2O + N-Succinyl-L-2,6-diaminopimelate <=> Succinate + LL-2,6-Diaminopimelate  (cytosol)

3. LL-2,6-Diaminoheptanedioate 2-epimerase (rxn01974), EC 5.1.1.7
   LL-2,6-Diaminopimelate <=> meso-2,6-Diaminopimelate  (cytosol)

4. meso-2,6-Diaminoheptanedioate carboxy-lyase (rxn00313), EC 4.1.1.20
   H+ + meso-2,6-Diaminopimelate => CO2 + L-Lysine  (cytosol)

5. N6-(L-1,3-Dicarboxypropyl)-L-lysine:NAD+ oxidoreductase (rxn00510), EC 1.5.1.7
   NADH + 2-Oxoglutarate + L-Lysine + H+ => H2O + NAD + Saccharopine  (cytosol)

6. meso-2,6-diaminoheptanedioate:NADP+ oxidoreductase (deaminating) (rxn01991), EC 1.4.1.16
   H2O + NADP + meso-2,6-Diaminopimelate <=> NADPH + NH3 + H+ + L-2-Amino-6-oxopimelate  (cytosol)

7. UDP-N-acetylmuramoyl-L-alanyl-D-glutamate:meso-2,6- (rxn02011), EC 6.3.2.13
   ATP + meso-2,6-Diaminopimelate + UDP-N-acetylmuramoyl-L-alanyl-D-glutamate => ADP + Phosphate + H+ + UDP-N-acetylmuramoyl-L-alanyl-D-gamma-glutamyl-meso-2-6-diaminopimelate  (cytosol)

8. UDP-N-acetylmuramoyl-L-alanyl-D-glutamyl-meso-2,6- (rxn03164), EC 6.3.2.10, 6.3.2.15
   ATP + Ala-Ala + UDP-N-acetylmuramoyl-L-alanyl-D-gamma-glutamyl-meso-2-6-diaminopimelate => ADP + Phosphate + H+ + UDP-N-acetylmuramoyl-L-alanyl-D-glutamyl-6-carboxy-L-lysyl-D-alanyl- D-alanine  (cytosol)

9. LL-2,6-diaminoheptanedioate:2-oxoglutarate aminotransferase (rxn07441), EC 2.6.1.83
   2-Oxoglutarate + LL-2,6-Diaminopimelate => H2O + L-Glutamate + H+ + tetrahydrodipicolinate  (cytosol)

10. Acetyl-L,L-diaminopimelate aminotransferase (rxn03086), EC 2.6.1.-
   2-Oxoglutarate + N-acetyl-LL-2,6-diaminopimelate <=> L-Glutamate + L-2-Acetamido-6-oxopimelate  (cytosol)

11. N-Succinyl-L-2,6-diaminoheptanedioate:2-ocoglytarate (rxn03087), EC 2.6.1.17
   2-Oxoglutarate + N-Succinyl-L-2,6-diaminopimelate <=> L-Glutamate + N-Succinyl-L-2-amino-6-oxopimelate  (cytosol)

12. Acetyl-CoA:L-2,3,4,5-tetrahydrodipicolinate N2-acetyltransferase (rxn03030), EC 2.3.1.89
   H2O + Acetyl-CoA + tetrahydrodipicolinate <=> CoA + L-2-Acetamido-6-oxopimelate  (cytosol)

13. 2,3,4,5-Tetrahydrodipicolinate:NAD+ oxidoreductase (rxn02928), EC 1.3.1.26
   NAD + tetrahydrodipicolinate <=> NADH + H+ + Dihydrodipicolinate  (cytosol)

14. 2,3,4,5-Tetrahydrodipicolinate:NADP+ oxidoreductase (rxn02929), EC 1.3.1.26
   NADP + tetrahydrodipicolinate <=> NADPH + H+ + Dihydrodipicolinate  (cytosol)